Vitamin B6 metabolism - Bifidobacterium adolescentis BBMN23
KEGG pathway bado00750
Organism: Bifidobacterium adolescentis BBMN23 (Prokaryotes > Bacteria > Actinomycetota > Bifidobacterium)
Projected from a reference pathway through KEGG orthologs, so not all of it need apply to this organism.
Only part of this genome's gene assignments is listed here.
Class: Metabolism > Metabolism of cofactors and vitamins

[Reactions]
2-Oxo-3-hydroxy-4-phosphobutanoate <=> O-Phospho-4-hydroxy-L-threonine. O-Phospho-4-hydroxy-L-threonine + 2-Oxoglutarate <=> 2-Oxo-3-hydroxy-4-phosphobutanoate + L-Glutamate (R05085, EC 2.6.1.52). Catalysed by phosphoserine aminotransferase: BBMN23_0414.
D-Ribose 5-phosphate + D-Glyceraldehyde 3-phosphate + L-Glutamine => Pyridoxal phosphate. D-Ribose 5-phosphate + D-Glyceraldehyde 3-phosphate + L-Glutamine <=> Pyridoxal phosphate + L-Glutamate + 3 H2O + Orthophosphate (R10089, EC 4.3.3.6). Catalysed by pyridoxal 5'-phosphate synthase pdxS subunit: BBMN23_1514; pyridoxal 5'-phosphate synthase pdxT subunit: BBMN23_1513.
O-Phospho-4-hydroxy-L-threonine => 4-Hydroxy-L-threonine. O-Phospho-4-hydroxy-L-threonine + H2O <=> 4-Hydroxy-L-threonine + Orthophosphate (R05086, EC 4.2.3.1). Catalysed by threonine synthase: BBMN23_1030.
Pyridoxine <=> Pyridoxal. Pyridoxine + NADP+ <=> Pyridoxal + NADPH + H+ (R01708, EC 1.1.1.65). Catalysed by pyridoxine 4-dehydrogenase: BBMN23_0099, BBMN23_0292.
Pyridoxal => Pyridoxal phosphate. ATP + Pyridoxal <=> ADP + Pyridoxal phosphate (R00174, EC 2.7.1.35). Catalysed by pyridoxine kinase: BBMN23_0643.
Pyridoxine => Pyridoxine phosphate. ATP + Pyridoxine <=> ADP + Pyridoxine phosphate (R01909, EC 2.7.1.35). Catalysed by pyridoxine kinase: BBMN23_0643.
Pyridoxamine => Pyridoxamine phosphate. ATP + Pyridoxamine <=> ADP + Pyridoxamine phosphate (R02493, EC 2.7.1.35). Catalysed by pyridoxine kinase: BBMN23_0643.

[Modules complete in this genome]
Pyridoxal phosphate biosynthesis, R5P + glyceraldehyde-3P + glutamine => pyridoxal-P (M00916)
